One subsystem of EMBL GEMs Sutterella wadsworthensis 2 1 59BFAA, a genome-scale metabolic model of Sutterella wadsworthensis 2 1 59BFAA: 117 reactions and 29 genes.
The model file names no subsystems; reactions are grouped by the subsystem or pathway that their identifiers have in BiGG, VMH, KEGG or MetaCyc, so a group may be only a fragment of its pathway.

1. 3-oxoacyl-[acyl-carrier-protein] reductase (n-C4:0), EC 1.1.1.100
   Acetoacetyl-ACP + H+ + NADPH <-> (3R)-3-Hydroxyacyl-[acyl-carrier protein] + NADP+  (cytosol)
   Genes: WP_005433385.1 or WP_005435443.1

2. 3-hydroxyacyl-[acyl-carrier-protein] dehydratase (n-C4:0), EC 4.2.1.58
   (3R)-3-Hydroxyacyl-[acyl-carrier protein] -> But-2-enoyl-[acyl-carrier protein] + H2O  (cytosol)
   Genes: WP_005434915.1

3. Enoyl-[acyl-carrier-protein] reductase (NADH) (n-C4:0), EC 2.3.1.-
   But-2-enoyl-[acyl-carrier protein] + H+ + NADH -> Butyryl-ACP (n-C4:0ACP) + NAD+  (cytosol)
   Genes: WP_005433740.1 or WP_005436152.1

4. 3-oxoacyl-[acyl-carrier-protein] synthase (n-C6:0), EC 2.3.1.86
   Butyryl-ACP (n-C4:0ACP) + H+ + Malonyl-[acyl-carrier protein] -> 3-Oxohexanoyl-[acyl-carrier protein] + Acyl carrier protein + CO2  (cytosol)
   Genes: WP_005433383.1 or WP_005433395.1

5. 3-oxoacyl-[acyl-carrier-protein] reductase (n-C6:0), EC 2.3.1.86
   3-Oxohexanoyl-[acyl-carrier protein] + H+ + NADPH <-> (R)-3-Hydroxyhexanoyl-[acyl-carrier protein] + NADP+  (cytosol)
   Genes: WP_005433385.1 or WP_005435443.1

6. 3-hydroxyacyl-[acyl-carrier-protein] dehydratase (n-C6:0), EC 4.2.1.59
   (R)-3-Hydroxyhexanoyl-[acyl-carrier protein] -> H2O + Trans-Hex-2-enoyl-[acyl-carrier protein]  (cytosol)
   Genes: WP_005434915.1

7. Enoyl-[acyl-carrier-protein] reductase (NADH) (n-C6:0), EC 2.3.1.-
   H+ + NADH + Trans-Hex-2-enoyl-[acyl-carrier protein] -> Hexanoyl-ACP (n-C6:0ACP) + NAD+  (cytosol)
   Genes: WP_005433740.1 or WP_005436152.1

8. 3-oxoacyl-[acyl-carrier-protein] synthase (n-C8:0), EC 2.3.1.86
   H+ + Hexanoyl-ACP (n-C6:0ACP) + Malonyl-[acyl-carrier protein] -> 3-Oxooctanoyl-[acyl-carrier protein] + Acyl carrier protein + CO2  (cytosol)
   Genes: WP_005433383.1 or WP_005433395.1

9. 3-oxoacyl-[acyl-carrier-protein] reductase (n-C8:0), EC 2.3.1.86
   3-Oxooctanoyl-[acyl-carrier protein] + H+ + NADPH <-> (R)-3-Hydroxyoctanoyl-[acyl-carrier protein] + NADP+  (cytosol)
   Genes: WP_005433385.1 or WP_005435443.1

10. 3-hydroxyacyl-[acyl-carrier-protein] dehydratase (n-C8:0), EC 4.2.1.59
   (R)-3-Hydroxyoctanoyl-[acyl-carrier protein] -> H2O + Trans-Oct-2-enoyl-[acyl-carrier protein]  (cytosol)
   Genes: WP_005434915.1

11. Enoyl-[acyl-carrier-protein] reductase (NADH) (n-C8:0), EC 2.3.1.-
   H+ + NADH + Trans-Oct-2-enoyl-[acyl-carrier protein] -> NAD+ + Octanoyl-ACP (n-C8:0ACP)  (cytosol)
   Genes: WP_005433740.1 or WP_005436152.1

12. 3-oxoacyl-[acyl-carrier-protein] synthase (n-C10:0), EC 2.3.1.86
   H+ + Malonyl-[acyl-carrier protein] + Octanoyl-ACP (n-C8:0ACP) -> 3-Oxodecanoyl-[acyl-carrier protein] + Acyl carrier protein + CO2  (cytosol)
   Genes: WP_005433383.1 or WP_005433395.1

13. 3-oxoacyl-[acyl-carrier-protein] reductase (n-C10:0), EC 2.3.1.86
   3-Oxodecanoyl-[acyl-carrier protein] + H+ + NADPH <-> (R)-3-Hydroxydecanoyl-[acyl-carrier protein] + NADP+  (cytosol)
   Genes: WP_005433385.1 or WP_005435443.1

14. 3-hydroxyacyl-[acyl-carrier-protein] dehydratase (n-C10:0), EC 4.2.1.59
   (R)-3-Hydroxydecanoyl-[acyl-carrier protein] -> H2O + Trans-Dec-2-enoyl-[acyl-carrier protein]  (cytosol)
   Genes: WP_005434915.1

15. Enoyl-[acyl-carrier-protein] reductase (NADH) (n-C10:0), EC 2.3.1.-
   H+ + NADH + Trans-Dec-2-enoyl-[acyl-carrier protein] -> Decanoyl-ACP (n-C10:0ACP) + NAD+  (cytosol)
   Genes: WP_005433740.1 or WP_005436152.1

16. 3-oxoacyl-[acyl-carrier-protein] synthase (n-C12:0), EC 2.3.1.86
   Decanoyl-ACP (n-C10:0ACP) + H+ + Malonyl-[acyl-carrier protein] -> 3-Oxododecanoyl-[acyl-carrier protein] + Acyl carrier protein + CO2  (cytosol)
   Genes: WP_005433383.1 or WP_005433395.1

17. 3-oxoacyl-[acyl-carrier-protein] reductase (n-C12:0), EC 2.3.1.86
   3-Oxododecanoyl-[acyl-carrier protein] + H+ + NADPH <-> (R)-3-Hydroxydodecanoyl-[acyl-carrier protein] + NADP+  (cytosol)
   Genes: WP_005433385.1 or WP_005435443.1

18. 3-hydroxyacyl-[acyl-carrier-protein] dehydratase (n-C12:0), EC 4.2.1.59
   (R)-3-Hydroxydodecanoyl-[acyl-carrier protein] -> H2O + Trans-Dodec-2-enoyl-[acyl-carrier protein]  (cytosol)
   Genes: WP_005434915.1

19. Enoyl-[acyl-carrier-protein] reductase (NADH) (n-C12:0), EC 2.3.1.-
   H+ + NADH + Trans-Dodec-2-enoyl-[acyl-carrier protein] -> Dodecanoyl-ACP (n-C12:0ACP) + NAD+  (cytosol)
   Genes: WP_005433740.1 or WP_005436152.1

20. 3-oxoacyl-[acyl-carrier-protein] synthase (n-C14:0), EC 2.3.1.86
   Dodecanoyl-ACP (n-C12:0ACP) + H+ + Malonyl-[acyl-carrier protein] -> 3-Oxotetradecanoyl-[acyl-carrier protein] + Acyl carrier protein + CO2  (cytosol)
   Genes: WP_005433383.1 or WP_005433395.1

21. 3-oxoacyl-[acyl-carrier-protein] reductase (n-C14:0), EC 2.3.1.86
   3-Oxotetradecanoyl-[acyl-carrier protein] + H+ + NADPH <-> (R)-3-Hydroxytetradecanoyl-[acyl-carrier protein] + NADP+  (cytosol)
   Genes: WP_005433385.1 or WP_005435443.1

22. 3-hydroxyacyl-[acyl-carrier-protein] dehydratase (n-C14:0), EC 4.2.1.59
   (R)-3-Hydroxytetradecanoyl-[acyl-carrier protein] -> H2O + Trans-Tetradec-2-enoyl-[acyl-carrier protein]  (cytosol)
   Genes: WP_005434915.1

23. Enoyl-[acyl-carrier-protein] reductase (NADH) (n-C14:0), EC 2.3.1.-
   H+ + NADH + Trans-Tetradec-2-enoyl-[acyl-carrier protein] -> Myristoyl-ACP (n-C14:0ACP) + NAD+  (cytosol)
   Genes: WP_005433740.1 or WP_005436152.1

24. 3-oxoacyl-[acyl-carrier-protein] synthase (n-C16:0), EC 2.3.1.86
   H+ + Malonyl-[acyl-carrier protein] + Myristoyl-ACP (n-C14:0ACP) -> 3-Oxohexadecanoyl-[acyl-carrier protein] + Acyl carrier protein + CO2  (cytosol)
   Genes: WP_005433383.1 or WP_005433395.1

25. 3-oxoacyl-[acyl-carrier-protein] reductase (n-C16:0), EC 2.3.1.86
   3-Oxohexadecanoyl-[acyl-carrier protein] + H+ + NADPH <-> R-3-hydroxypalmitoyl-[acyl-carrier protein] + NADP+  (cytosol)
   Genes: WP_005433385.1 or WP_005435443.1

26. 3-hydroxyacyl-[acyl-carrier-protein] dehydratase (n-C16:0), EC 4.2.1.59
   R-3-hydroxypalmitoyl-[acyl-carrier protein] -> H2O + Trans-Hexadec-2-enoyl-[acyl-carrier protein]  (cytosol)
   Genes: WP_005434915.1

27. Enoyl-[acyl-carrier-protein] reductase (NADH) (n-C16:0), EC 1.3.1.9
   H+ + NADH + Trans-Hexadec-2-enoyl-[acyl-carrier protein] -> NAD+ + Palmitoyl-ACP (n-C16:0ACP)  (cytosol)
   Genes: WP_005433740.1 or WP_005436152.1

28. 3-oxoacyl-[acyl-carrier-protein] synthase (n-C18:0), EC 2.3.1.41
   H+ + Malonyl-[acyl-carrier protein] + Palmitoyl-ACP (n-C16:0ACP) -> 3-Oxooctadecanoyl-[acyl-carrier protein] + Acyl carrier protein + CO2  (cytosol)
   Genes: WP_005433383.1 or WP_005433395.1

29. 3-oxoacyl-[acyl-carrier-protein] reductase (n-C18:0), EC 1.1.1.100
   3-Oxooctadecanoyl-[acyl-carrier protein] + H+ + NADPH <-> (R)-3-Hydroxyoctadecanoyl-[acyl-carrier protein] + NADP+  (cytosol)
   Genes: WP_005433385.1 or WP_005435443.1

30. 3-hydroxyacyl-[acyl-carrier-protein] dehydratase (n-C18:0), EC 4.2.1.61
   (R)-3-Hydroxyoctadecanoyl-[acyl-carrier protein] -> H2O + Trans-octadec-2-enoyl-[acyl-carrier protein]  (cytosol)
   Genes: WP_005434915.1

31. Enoyl-[acyl-carrier-protein] reductase (NADH) (n-C18:0), EC 1.3.1.9
   H+ + NADH + Trans-octadec-2-enoyl-[acyl-carrier protein] -> NAD+ + Octadecanoyl-ACP (n-C18:0ACP)  (cytosol)
   Genes: WP_005433740.1 or WP_005436152.1

32. Enoyl-[acyl-carrier-protein] reductase (NADPH) (n-C18:0), EC 1.3.1.10
   H+ + NADPH + Trans-octadec-2-enoyl-[acyl-carrier protein] -> NADP+ + Octadecanoyl-ACP (n-C18:0ACP)  (cytosol)
   Genes: WP_005436152.1

33. Acyl-[acyl-carrier-protein] synthetase (n-C14:0), EC 6.2.1.20
   Acyl carrier protein + ATP + Tetradecanoate (n-C14:0) -> AMP + Myristoyl-ACP (n-C14:0ACP) + Diphosphate  (cytosol)
   Genes: WP_005434071.1

34. Acyl-[acyl-carrier-protein] synthetase  (n-C14:1), EC 6.2.1.20
   Acyl carrier protein + ATP + Tetradecenoate (n-C14:1) -> AMP + Diphosphate + Cis-tetradec-7-enoyl-[acyl-carrier protein] (n-C14:1)  (cytosol)
   Genes: WP_005434071.1

35. 3-oxoacyl-[acyl-carrier-protein] synthase (n-C16:1), EC 2.3.1.41
   H+ + Malonyl-[acyl-carrier protein] + Cis-tetradec-7-enoyl-[acyl-carrier protein] (n-C14:1) -> 3-oxo-cis-palm-9-eoyl-[acyl-carrier protein] + Acyl carrier protein + CO2  (cytosol)
   Genes: WP_005433383.1 or WP_005433395.1

36. 3-oxoacyl-[acyl-carrier-protein] reductase (n-C16:1), EC 1.1.1.100
   3-oxo-cis-palm-9-eoyl-[acyl-carrier protein] + H+ + NADPH -> (R)-3-hydroxy-cis-palm-9-eoyl-[acyl-carrier protein] + NADP+  (cytosol)
   Genes: WP_005433385.1 or WP_005435443.1

37. 3-hydroxyacyl-[acyl-carrier-protein] dehydratase (n-C16:1), EC 4.2.1.61
   (R)-3-hydroxy-cis-palm-9-eoyl-[acyl-carrier protein] -> H2O + Trans-3-cis-9-palmitoleoyl-[acyl-carrier protein]  (cytosol)
   Genes: WP_005434915.1

38. Enoyl-[acyl-carrier-protein] reductase (NADH) (n-C16:1), EC 1.3.1.9
   H+ + NADH + Trans-3-cis-9-palmitoleoyl-[acyl-carrier protein] -> Cis-hexadec-9-enoyl-[acyl-carrier protein] (n-C16:1) + NAD+  (cytosol)
   Genes: WP_005433740.1 or WP_005436152.1

39. 3-oxoacyl-[acyl-carrier-protein] synthase (n-C18:1), EC 2.3.1.179
   H+ + Cis-hexadec-9-enoyl-[acyl-carrier protein] (n-C16:1) + Malonyl-[acyl-carrier protein] -> 3-oxo-cis-vacc-11-enoyl-[acyl-carrier protein] + Acyl carrier protein + CO2  (cytosol)
   Genes: WP_005433383.1 or WP_005433395.1

40. 3-oxoacyl-[acyl-carrier-protein] reductase (n-C18:1), EC 1.1.1.100
   3-oxo-cis-vacc-11-enoyl-[acyl-carrier protein] + H+ + NADPH -> (R)-3-hydroxy-cis-vacc-11-enoyl-[acyl-carrier protein] + NADP+  (cytosol)
   Genes: WP_005433385.1 or WP_005435443.1

41. 3-hydroxyacyl-[acyl-carrier-protein] dehydratase (n-C18:1), EC 4.2.1.61
   (R)-3-hydroxy-cis-vacc-11-enoyl-[acyl-carrier protein] -> H2O + Trans-3-cis-11-vacceoyl-[acyl-carrier protein]  (cytosol)
   Genes: WP_005434915.1

42. Enoyl-[acyl-carrier-protein] reductase (NADH) (n-C18:1), EC 1.3.1.9
   H+ + NADH + Trans-3-cis-11-vacceoyl-[acyl-carrier protein] -> NAD+ + Cis-octadec-11-enoyl-[acyl-carrier protein] (n-C18:1)  (cytosol)
   Genes: WP_005433740.1 or WP_005436152.1

43. Enoyl-[acyl-carrier-protein] reductase (NADPH) (n-C18:1), EC 1.3.1.10
   H+ + NADPH + Trans-3-cis-11-vacceoyl-[acyl-carrier protein] -> NADP+ + Cis-octadec-11-enoyl-[acyl-carrier protein] (n-C18:1)  (cytosol)
   Genes: WP_005436152.1

44. Acyl-[acyl-carrier-protein] synthetase  (n-C16:0), EC 6.2.1.20
   Acyl carrier protein + ATP + Hexadecanoate (n-C16:0) -> AMP + Palmitoyl-ACP (n-C16:0ACP) + Diphosphate  (cytosol)
   Genes: WP_005434071.1

45. Acyl-[acyl-carrier-protein] synthetase  (n-C16:1)
   Acyl carrier protein + ATP + Hexadecenoate (n-C16:1) -> AMP + Cis-hexadec-9-enoyl-[acyl-carrier protein] (n-C16:1) + Diphosphate  (cytosol)
   Genes: WP_005434071.1

46. Acyl-[acyl-carrier-protein] synthetase  (n-C18:1)
   Acyl carrier protein + ATP + Octadecenoate (n-C18:1) -> AMP + Cis-octadec-11-enoyl-[acyl-carrier protein] (n-C18:1) + Diphosphate  (cytosol)
   Genes: WP_005434071.1

47. Acyl-[acyl-carrier-protein] synthetase  (n-C18:0), EC 6.2.1.20
   Acyl carrier protein + ATP + Octadecanoate (n-C18:0) -> AMP + Octadecanoyl-ACP (n-C18:0ACP) + Diphosphate  (cytosol)
   Genes: WP_005434071.1

48. Acyl-[acyl-carrier-protein] synthetase  (n-C12:0), EC 6.2.1.
   Acyl carrier protein + ATP + Dodecanoate (n-C12:0) -> AMP + Dodecanoyl-ACP (n-C12:0ACP) + Diphosphate  (cytosol)
   Genes: WP_005434071.1

49. Acyl-[acyl-carrier-protein] synthetase  (n-C10:0), EC 6.2.1.20
   Acyl carrier protein + ATP + Decanoate (n-C10:0) -> AMP + Decanoyl-ACP (n-C10:0ACP) + Diphosphate  (cytosol)
   Genes: WP_005434071.1

50. Acyl-[acyl-carrier-protein] synthetase  (n-C8:0), EC 6.2.1.
   Acyl carrier protein + ATP + Octanoate (n-C8:0) -> AMP + Octanoyl-ACP (n-C8:0ACP) + Diphosphate  (cytosol)
   Genes: WP_005434071.1

51. Fatty-acyl-ACP hydrolase, EC 3.1.2.21
   H2O + Octanoyl-ACP (n-C8:0ACP) -> Acyl carrier protein + H+ + Octanoate (n-C8:0)  (cytosol)

52. Enoyl-[acyl-carrier-protein] reductase (NADPH) (n-C16:1), EC 1.3.1.10
   H+ + NADPH + Trans-3-cis-9-palmitoleoyl-[acyl-carrier protein] -> Cis-hexadec-9-enoyl-[acyl-carrier protein] (n-C16:1) + NADP+  (cytosol)
   Genes: WP_005436152.1

53. Enoyl-[acyl-carrier-protein] reductase (NADPH) (n-C16:0), EC 1.3.1.10
   H+ + NADPH + Trans-Hexadec-2-enoyl-[acyl-carrier protein] -> NADP+ + Palmitoyl-ACP (n-C16:0ACP)  (cytosol)
   Genes: WP_005436152.1

54. Enoyl-[acyl-carrier-protein] reductase (NADPH) (n-C14:0), EC 2.3.1.86
   H+ + NADPH + Trans-Tetradec-2-enoyl-[acyl-carrier protein] -> Myristoyl-ACP (n-C14:0ACP) + NADP+  (cytosol)
   Genes: WP_005436152.1

55. Enoyl-[acyl-carrier-protein] reductase (NADPH) (n-C12:0), EC 2.3.1.86
   H+ + NADPH + Trans-Dodec-2-enoyl-[acyl-carrier protein] -> Dodecanoyl-ACP (n-C12:0ACP) + NADP+  (cytosol)
   Genes: WP_005436152.1

56. Enoyl-[acyl-carrier-protein] reductase (NADPH) (n-C10:0), EC 2.3.1.86
   H+ + NADPH + Trans-Dec-2-enoyl-[acyl-carrier protein] -> Decanoyl-ACP (n-C10:0ACP) + NADP+  (cytosol)
   Genes: WP_005436152.1

57. Trans-2-decenoyl-ACP isomerase
   Trans-Dec-2-enoyl-[acyl-carrier protein] <-> Cis-dec-3-enoyl-[acyl-carrier protein] (n-C10:1)  (cytosol)

58. 3-oxoacyl-[acyl-carrier-protein] synthase (n-C12:1), EC 2.3.1.41
   Cis-dec-3-enoyl-[acyl-carrier protein] (n-C10:1) + H+ + Malonyl-[acyl-carrier protein] -> 3-oxo-cis-dodec-5-enoyl-[acyl-carrier protein] + Acyl carrier protein + CO2  (cytosol)
   Genes: WP_005433383.1 or WP_005433395.1

59. 3-oxoacyl-[acyl-carrier-protein] reductase (n-C12:1), EC 1.1.1.100
   3-oxo-cis-dodec-5-enoyl-[acyl-carrier protein] + H+ + NADPH -> (R)-3-hydroxy-cis-dodec-5-enoyl-[acyl-carrier protein] + NADP+  (cytosol)
   Genes: WP_005433385.1 or WP_005435443.1

60. 3-hydroxyacyl-[acyl-carrier-protein] dehydratase (n-C12:1), EC 4.2.1.61
   (R)-3-hydroxy-cis-dodec-5-enoyl-[acyl-carrier protein] -> H2O + Trans-3-cis-5-dodecenoyl-[acyl-carrier protein]  (cytosol)
   Genes: WP_005434915.1

61. Enoyl-[acyl-carrier-protein] reductase (NADH) (n-C12:1), EC 1.3.1.9
   H+ + NADH + Trans-3-cis-5-dodecenoyl-[acyl-carrier protein] -> Cis-dodec-5-enoyl-[acyl-carrier protein] (n-C12:1) + NAD+  (cytosol)
   Genes: WP_005433740.1 or WP_005436152.1

62. 3-oxoacyl-[acyl-carrier-protein] synthase (n-C14:1), EC 2.3.1.41
   Cis-dodec-5-enoyl-[acyl-carrier protein] (n-C12:1) + H+ + Malonyl-[acyl-carrier protein] -> 3-oxo-cis-myristol-7-eoyl-[acyl-carrier protein] + Acyl carrier protein + CO2  (cytosol)
   Genes: WP_005433383.1 or WP_005433395.1

63. 3-oxoacyl-[acyl-carrier-protein] reductase (n-C14:1), EC 1.1.1.100
   3-oxo-cis-myristol-7-eoyl-[acyl-carrier protein] + H+ + NADPH -> (R)-3-hydroxy-cis-myristol-7-eoyl-[acyl-carrier protein] + NADP+  (cytosol)
   Genes: WP_005433385.1 or WP_005435443.1

64. 3-hydroxyacyl-[acyl-carrier-protein] dehydratase (n-C14:1), EC 4.2.1.61
   (R)-3-hydroxy-cis-myristol-7-eoyl-[acyl-carrier protein] -> H2O + Trans-3-cis-7-myristoleoyl-[acyl-carrier protein]  (cytosol)
   Genes: WP_005434915.1

65. Enoyl-[acyl-carrier-protein] reductase (NADH) (n-C14:1), EC 1.3.1.9
   H+ + NADH + Trans-3-cis-7-myristoleoyl-[acyl-carrier protein] -> NAD+ + Cis-tetradec-7-enoyl-[acyl-carrier protein] (n-C14:1)  (cytosol)
   Genes: WP_005433740.1 or WP_005436152.1

66. Enoyl-[acyl-carrier-protein] reductase (NADPH) (n-C14:1), EC 1.3.1.10
   H+ + NADPH + Trans-3-cis-7-myristoleoyl-[acyl-carrier protein] -> NADP+ + Cis-tetradec-7-enoyl-[acyl-carrier protein] (n-C14:1)  (cytosol)
   Genes: WP_005436152.1

67. Enoyl-[acyl-carrier-protein] reductase (NADPH) (n-C12:1), EC 1.3.1.10
   H+ + NADPH + Trans-3-cis-5-dodecenoyl-[acyl-carrier protein] -> Cis-dodec-5-enoyl-[acyl-carrier protein] (n-C12:1) + NADP+  (cytosol)
   Genes: WP_005436152.1

68. Enoyl-[acyl-carrier-protein] reductase (NADPH) (n-C8:0), EC 2.3.1.86
   H+ + NADPH + Trans-Oct-2-enoyl-[acyl-carrier protein] -> NADP+ + Octanoyl-ACP (n-C8:0ACP)  (cytosol)
   Genes: WP_005436152.1

69. Enoyl-[acyl-carrier-protein] reductase (NADPH) (n-C6:0), EC 2.3.1.86
   H+ + NADPH + Trans-Hex-2-enoyl-[acyl-carrier protein] -> Hexanoyl-ACP (n-C6:0ACP) + NADP+  (cytosol)
   Genes: WP_005436152.1

70. Enoyl-[acyl-carrier-protein] reductase (NADPH) (n-C4:0), EC 2.3.1.86
   But-2-enoyl-[acyl-carrier protein] + H+ + NADPH -> Butyryl-ACP (n-C4:0ACP) + NADP+  (cytosol)
   Genes: WP_005436152.1

71. D-alanine-D-alanine ligase (reversible), EC 6.3.2.4
   2 D-Alanine + ATP <-> ADP + D-Alanyl-D-alanine + H+ + Phosphate  (cytosol)
   Genes: WP_005435992.1

72. UDP-N-acetylmuramoyl-L-alanyl-D-glutamyl-meso-2,6-diaminopimeloyl-D-alanyl-D-alanine synthetase, EC 6.3.2.10
   D-Alanyl-D-alanine + ATP + UDP-N-acetylmuramoyl-L-alanyl-D-gamma-glutamyl-meso-2,6-diaminopimelate -> ADP + H+ + Phosphate + UDP-N-acetylmuramoyl-L-alanyl-D-glutamyl-meso-2,6-diaminopimeloyl-D-alanyl-D-alanine  (cytosol)
   Genes: WP_005435983.1

73. Phospho-N-acetylmuramoyl-pentapeptide-transferase (meso-2,6-diaminopimelate), EC 2.7.8.13
   Undecaprenyl phosphate + UDP-N-acetylmuramoyl-L-alanyl-D-glutamyl-meso-2,6-diaminopimeloyl-D-alanyl-D-alanine -> Undecaprenyl-diphospho-N-acetylmuramoyl-L-alanyl-D-glutamyl-meso-2,6-diaminopimeloyl-D-alanyl-D-alanine + UMP  (cytosol)
   Genes: WP_005435985.1

74. UDP-N-acetylglucosamine-N-acetylmuramyl-(pentapeptide)pyrophosphoryl-undecaprenol N-acetylglucosamine transferase, EC 2.4.1.227
   UDP-N-acetyl-D-glucosamine + Undecaprenyl-diphospho-N-acetylmuramoyl-L-alanyl-D-glutamyl-meso-2,6-diaminopimeloyl-D-alanyl-D-alanine -> H+ + Undecaprenyl-diphospho-N-acetylmuramoyl-(N-acetylglucosamine)-L-ala-D-glu-meso-2,6-diaminopimeloyl-D-ala-D-ala + UDP  (cytosol)
   Genes: WP_005435990.1

75. Ethanolamine ammonia-lyase, EC 4.3.1.7
   Ethanolamine -> Acetaldehyde + Ammonium  (cytosol)

76. Fatty-acid-CoA ligase (decanoate transport via vectoral Co-A coupling)
   ATP [cytosol] + CoA [cytosol] + Decanoate (n-C10:0) [periplasm] + H+ [periplasm] -> AMP [cytosol] + Decanoyl-CoA (n-C10:0CoA) [cytosol] + H+ [cytosol] + Diphosphate [cytosol]
   Genes: WP_005433727.1 or WP_005434071.1

77. Fatty-acid-CoA thioesterase (decanoate), EC 3.1.2.2
   Decanoyl-CoA (n-C10:0CoA) + H2O -> CoA + Decanoate (n-C10:0) + H+  (cytosol)

78. Fatty-acid-CoA ligase (dodecanoate transport via vectoral Co-A coupling)
   ATP [cytosol] + CoA [cytosol] + Dodecanoate (n-C12:0) [periplasm] + H+ [periplasm] -> AMP [cytosol] + Dodecanoyl-CoA (n-C12:0CoA) [cytosol] + H+ [cytosol] + Diphosphate [cytosol]
   Genes: WP_005433727.1 or WP_005434071.1

79. Fatty-acid-CoA ligase (tetradecanoate transport via vectoral Co-A coupling)
   ATP [cytosol] + CoA [cytosol] + H+ [periplasm] + Tetradecanoate (n-C14:0) [periplasm] -> AMP [cytosol] + H+ [cytosol] + Diphosphate [cytosol] + Tetradecanoyl-CoA (n-C14:0CoA) [cytosol]
   Genes: WP_005433727.1 or WP_005434071.1

80. Fatty-acid-CoA thioesterase (tetradecanoate), EC 3.1.2.2
   H2O + Tetradecanoyl-CoA (n-C14:0CoA) -> CoA + H+ + Tetradecanoate (n-C14:0)  (cytosol)

81. Fatty-acid-CoA ligase (tetradecenoate transport via vectoral Co-A coupling)
   ATP [cytosol] + CoA [cytosol] + H+ [periplasm] + Tetradecenoate (n-C14:1) [periplasm] -> AMP [cytosol] + H+ [cytosol] + Diphosphate [cytosol] + Tetradecenoyl-CoA (n-C14:1CoA) [cytosol]
   Genes: WP_005433727.1 or WP_005434071.1

82. Fatty-acid-CoA thioesterase (tetradecenoate)
   H2O + Tetradecenoyl-CoA (n-C14:1CoA) -> CoA + H+ + Tetradecenoate (n-C14:1)  (cytosol)

83. Fatty-acid-CoA ligase (hexadecanoate transport via vectoral Co-A coupling)
   ATP [cytosol] + CoA [cytosol] + H+ [periplasm] + Hexadecanoate (n-C16:0) [periplasm] -> AMP [cytosol] + H+ [cytosol] + Palmitoyl-CoA (n-C16:0CoA) [cytosol] + Diphosphate [cytosol]
   Genes: WP_005433727.1 or WP_005434071.1

84. Fatty-acid-CoA ligase (hexadecenoate transport via vectoral Co-A coupling)
   ATP [cytosol] + CoA [cytosol] + H+ [periplasm] + Hexadecenoate (n-C16:1) [periplasm] -> AMP [cytosol] + H+ [cytosol] + Hexadecenoyl-CoA (n-C16:1CoA) [cytosol] + Diphosphate [cytosol]
   Genes: WP_005433727.1 or WP_005434071.1

85. Fatty-acid-CoA thioesterase (hexadecenoate)
   H2O + Hexadecenoyl-CoA (n-C16:1CoA) -> CoA + H+ + Hexadecenoate (n-C16:1)  (cytosol)

86. Fatty-acid-CoA ligase (octadecanoate transport via vectoral Co-A coupling)
   ATP [cytosol] + CoA [cytosol] + H+ [periplasm] + Octadecanoate (n-C18:0) [periplasm] -> AMP [cytosol] + H+ [cytosol] + Diphosphate [cytosol] + Stearoyl-CoA (n-C18:0CoA) [cytosol]
   Genes: WP_005433727.1 or WP_005434071.1

87. Fatty-acid-CoA ligase (octadecenoate transport via vectoral Co-A coupling)
   ATP [cytosol] + CoA [cytosol] + H+ [periplasm] + Octadecenoate (n-C18:1) [periplasm] -> AMP [cytosol] + H+ [cytosol] + Octadecenoyl-CoA (n-C18:1CoA) [cytosol] + Diphosphate [cytosol]
   Genes: WP_005433727.1 or WP_005434071.1

88. Fatty-acid-CoA ligase (hexanoate transport via vectoral Co-A coupling)
   ATP [cytosol] + CoA [cytosol] + H+ [periplasm] + Hexanoate (n-C6:0) [periplasm] -> AMP [cytosol] + H+ [cytosol] + Hexanoyl-CoA (n-C6:0CoA) [cytosol] + Diphosphate [cytosol]
   Genes: WP_005433727.1 or WP_005434071.1

89. Fatty-acid-CoA ligase (octanoate transport via vectoral Co-A coupling)
   ATP [cytosol] + CoA [cytosol] + H+ [periplasm] + Octanoate (n-C8:0) [periplasm] -> AMP [cytosol] + H+ [cytosol] + Octanoyl-CoA (n-C8:0CoA) [cytosol] + Diphosphate [cytosol]
   Genes: WP_005433727.1 or WP_005434071.1

90. Glucosamine-1-phosphate N-acetyltransferase, EC 2.3.1.157
   Acetyl-CoA + D-Glucosamine 1-phosphate -> N-Acetyl-D-glucosamine 1-phosphate + CoA + H+  (cytosol)
   Genes: WP_005434177.1 or WP_081579466.1

91. UDP-N-acetylglucosamine diphosphorylase, EC 2.7.7.23
   N-Acetyl-D-glucosamine 1-phosphate + H+ + UTP -> Diphosphate + UDP-N-acetyl-D-glucosamine  (cytosol)
   Genes: WP_005434177.1 or WP_081579466.1

92. UDP-N-acetylglucosamine 1-carboxyvinyltransferase, EC 2.5.1.7
   Phosphoenolpyruvate + UDP-N-acetyl-D-glucosamine -> Phosphate + UDP-N-acetyl-3-O-(1-carboxyvinyl)-D-glucosamine  (cytosol)
   Genes: WP_005434338.1

93. UDP-N-acetylenolpyruvoylglucosamine reductase, EC 1.3.1.98
   H+ + NADPH + UDP-N-acetyl-3-O-(1-carboxyvinyl)-D-glucosamine -> NADP+ + UDP-N-acetylmuramate  (cytosol)
   Genes: WP_005435867.1

94. UDP-N-acetylmuramoyl-L-alanine synthetase, EC 6.3.2.8
   L-Alanine + ATP + UDP-N-acetylmuramate -> ADP + H+ + Phosphate + UDP-N-acetylmuramoyl-L-alanine  (cytosol)
   Genes: WP_005435991.1

95. UDP-N-acetylmuramoyl-L-alanyl-D-glutamate synthetase, EC 6.3.2.9
   ATP + D-Glutamate + UDP-N-acetylmuramoyl-L-alanine -> ADP + H+ + Phosphate + UDP-N-acetylmuramoyl-L-alanyl-D-glutamate  (cytosol)
   Genes: WP_005435988.1

96. UDP-N-acetylmuramoyl-L-alanyl-D-glutamyl-meso-2,6-diaminopimelate synthetase, EC 6.3.2.13
   Meso-2,6-Diaminoheptanedioate + ATP + UDP-N-acetylmuramoyl-L-alanyl-D-glutamate -> ADP + H+ + Phosphate + UDP-N-acetylmuramoyl-L-alanyl-D-gamma-glutamyl-meso-2,6-diaminopimelate  (cytosol)
   Genes: WP_005435981.1

97. Alpha-D-glucose cytidylyltransferase, EC 2.7.7.33
   CTP + D-Glucose 1-phosphate + H+ <-> Diphosphate + CDP-glucose  (cytosol)

98. CDP glucose 4 6 dehydratase, EC 4.2.1.45
   CDP-glucose -> H2O + CDP-4-dehydro-6-deoxy-D-glucose  (cytosol)

99. CDP 4 dehydro 6 deoxyglucose reductase
   H+ + NADH + CDP-4-dehydro-6-deoxy-D-glucose -> H2O + NAD+ + CDP-4-dehydro-3-6-dideoxy-D-glucose  (cytosol)

100. CDP abequose synthase
   H+ + NADH + CDP-4-dehydro-3-6-dideoxy-D-glucose -> NAD+ + CDP-abequose  (cytosol)

101. Abequosyl transferase
   CDP-abequose + Undecaprenyl diphosphate galactose-rhamnose-mannose -> CDP + H+ + Undecaprenyl diphosphate galactose-rhamnose-mannose-abequose  (cytosol)

102. O-antigen Acetyl-Transferase
   Acetyl-CoA + Undecaprenyl diphosphate galactose-rhamnose-mannose-abequose -> CoA + Undecaprenyl diphosphate galactose-rhamnose-mannose-abequose-acetyl  (cytosol)

103. Glucose-1-phosphate thymidylyltransferase, EC 2.7.7.24
   DTTP + D-Glucose 1-phosphate + H+ -> DTDPglucose + Diphosphate  (cytosol)

104. DTDPglucose 4,6-dehydratase, EC 4.2.1.46
   DTDPglucose -> DTDP-4-dehydro-6-deoxy-D-glucose + H2O  (cytosol)
   Genes: WP_005436168.1

105. DTDP-4-dehydrorhamnose 3,5-epimerase, EC 5.1.3.13
   DTDP-4-dehydro-6-deoxy-D-glucose -> DTDP-4-dehydro-6-deoxy-L-mannose  (cytosol)
   Genes: WP_005436100.1

106. DTDP-4-dehydrorhamnose reductase, EC 1.1.1.133
   DTDP-4-dehydro-6-deoxy-L-mannose + H+ + NADPH -> DTDP-L-rhamnose + NADP+  (cytosol)
   Genes: WP_051008971.1

107. Rhamnosyl transferase
   DTDP-L-rhamnose + Undecaprenyl diphosphate galactose -> DTDP + H+ + Undecaprenyl diphosphate galactose-rhamnose  (cytosol)

108. Mannosyl transferase
   GDP-D-mannose + Undecaprenyl diphosphate galactose-rhamnose -> GDP + H+ + Undecaprenyl diphosphate galactose-rhamnose-mannose  (cytosol)

109. UTP-glucose-1-phosphate uridylyltransferase (irreversible), EC 2.7.7.9
   D-Glucose 1-phosphate + H+ + UTP -> Diphosphate + UDPglucose  (cytosol)
   Genes: WP_005433865.1

110. UDPglucose 6-dehydrogenase, EC 1.1.1.22
   H2O + 2 NAD+ + UDPglucose -> 3 H+ + 2 NADH + UDP-D-glucuronate  (cytosol)

111. Glutamine-fructose-6-phosphate transaminase, EC 2.6.1.16
   D-Fructose 6-phosphate + L-Glutamine -> D-Glucosamine 6-phosphate + L-Glutamate  (cytosol)
   Genes: WP_005434179.1

112. Phosphoglucosamine mutase, EC 5.4.2.10
   D-Glucosamine 1-phosphate <-> D-Glucosamine 6-phosphate  (cytosol)
   Genes: WP_005437334.1

113. Glutamate racemase, EC 5.1.1.3
   D-Glutamate <-> L-Glutamate  (cytosol)
   Genes: WP_005437249.1

114. Myo-inositol 1-phosphatase, EC 3.1.3.25
   H2O + 1D-myo-Inositol 1-phosphate -> Myo-Inositol + Phosphate  (cytosol)
   Genes: WP_005434987.1

115. Undecaprenyl-diphosphatase
   H2O + Undecaprenyl diphosphate -> H+ + Phosphate + Undecaprenyl phosphate  (cytosol)
   Genes: WP_005433768.1

116. Undecaprenol-phosphate galactosephosphotransferase
   2 H+ + Undecaprenyl phosphate + UDPgalactose -> UMP + Undecaprenyl diphosphate galactose  (cytosol)

117. Undecaprenyl phosphate 4-amino-4-deoxy L-arabinose synthase
   Undecaprenyl phosphate + Uridine 5''-diphospho-{beta}-4-deoxy-4-amino-L-arabinose -> Undecaprenyl phosphate-4-amino-4-deoxy-L-arabinose + UDP  (cytosol)

Genes: WP_005434915.1, WP_005433385.1, WP_005435443.1, WP_005433383.1, WP_005433395.1, WP_005434071.1, WP_005435992.1, WP_005433740.1, WP_005436152.1, WP_005433727.1, WP_005434177.1, WP_081579466.1, WP_005433865.1, WP_005434179.1, WP_005437249.1, WP_005434987.1, WP_005435985.1, WP_005437334.1, WP_005436100.1, WP_051008971.1, WP_005436168.1, WP_005435981.1, WP_005434338.1, WP_005435990.1, WP_005435988.1, WP_005435991.1, WP_005435867.1, WP_005433768.1, WP_005435983.1

Subsystem: Cell Envelope Biosynthesis